# Biosynthesis of amino acids - Streptococcus pyogenes MGAS2096 (serotype M12)
KEGG pathway spj01230
Organism: Streptococcus pyogenes MGAS2096 (serotype M12) (Prokaryotes > Bacteria > Bacilli > Streptococcus)
Derived from the reference map by orthology, which does not show that the pathway is active here.
Class: Pathway map

This map presents a modular architecture of the biosynthesis pathways of twenty amino acids, which may be viewed as consisting of the core part and its extensions. The core part is the KEGG module for conversion of three-carbon compounds from glyceraldehyde-3P to pyruvate, together with the pathways around serine and glycine. This KEGG module is the most conserved one in the KEGG MODULE database and is found in almost all the completely sequenced genomes. The extensions are the pathways containing the reaction modules RM001, RM033, RM032, and RM002 for biosynthesis of branched-chain amino acids (left) and basic amino acids (bottom), and the pathways for biosynthesis of histidine and aromatic amino acids (top right). It is interesting to note that the so-called essential amino acids that cannot be synthesized in human and other organisms generally appear in these extensions. Furthermore, the bottom extension of basic amino acids appears to be most divergent containing multiple pathways for lysine biosynthesis and multiple gene sets for arginine biosynthesis.

Shikimate pathway, phosphoenolpyruvate + erythrose-4P => chorismate (module M00022, complete in this genome)
1. Phosphoenolpyruvate + D-Erythrose 4-phosphate => 2-Dehydro-3-deoxy-D-arabino-heptonate 7-phosphate. Phosphoenolpyruvate + D-Erythrose 4-phosphate + H2O <=> 2-Dehydro-3-deoxy-D-arabino-heptonate 7-phosphate + Orthophosphate (R01826, EC 2.5.1.54). Catalysed by 3-deoxy-7-phosphoheptulonate synthase: MGAS2096_Spy1316.
2. 2-Dehydro-3-deoxy-D-arabino-heptonate 7-phosphate => 3-Dehydroquinate. 2-Dehydro-3-deoxy-D-arabino-heptonate 7-phosphate <=> 3-Dehydroquinate + Orthophosphate (R03083, EC 4.2.3.4). Catalysed by 3-dehydroquinate synthase: aroB (MGAS2096_Spy1317).
3. 3-Dehydroquinate => 3-Dehydroshikimate. 3-Dehydroquinate <=> 3-Dehydroshikimate + H2O (R03084, EC 4.2.1.10). Catalysed by 3-dehydroquinate dehydratase I: aroD (MGAS2096_Spy0689).
4. 3-Dehydroshikimate => Shikimate. Shikimate + NADP+ <=> 3-Dehydroshikimate + NADPH + H+ (R02413, EC 1.1.1.25). Catalysed by shikimate dehydrogenase: aroE2 (MGAS2096_Spy0460).
5. Shikimate => Shikimate 3-phosphate. ATP + Shikimate <=> ADP + Shikimate 3-phosphate (R02412, EC 2.7.1.71). Catalysed by shikimate kinase: aroK (MGAS2096_Spy1162).
6. Shikimate 3-phosphate => 5-O-(1-Carboxyvinyl)-3-phosphoshikimate. Phosphoenolpyruvate + Shikimate 3-phosphate <=> Orthophosphate + 5-O-(1-Carboxyvinyl)-3-phosphoshikimate (R03460, EC 2.5.1.19). Catalysed by 3-phosphoshikimate 1-carboxyvinyltransferase: MGAS2096_Spy1163.
7. 5-O-(1-Carboxyvinyl)-3-phosphoshikimate => Chorismate. 5-O-(1-Carboxyvinyl)-3-phosphoshikimate <=> Chorismate + Orthophosphate (R01714, EC 4.2.3.5). Catalysed by chorismate synthase: aroF (MGAS2096_Spy0690).

Glycolysis, core module involving three-carbon compounds (module M00002, complete in this genome)
1. Glycerone phosphate <=> D-Glyceraldehyde 3-phosphate. D-Glyceraldehyde 3-phosphate <=> Glycerone phosphate (R01015, EC 5.3.1.1). Catalysed by triosephosphate isomerase (TIM): tpi (MGAS2096_Spy0521).
2. D-Glyceraldehyde 3-phosphate <=> 3-Phospho-D-glyceroyl phosphate. D-Glyceraldehyde 3-phosphate + Orthophosphate + NAD+ <=> 3-Phospho-D-glyceroyl phosphate + NADH + H+ (R01061, EC 1.2.1.12). Catalysed by glyceraldehyde 3-phosphate dehydrogenase (phosphorylating): plr (MGAS2096_Spy0252).
3. 3-Phospho-D-glyceroyl phosphate <=> 3-Phospho-D-glycerate. ATP + 3-Phospho-D-glycerate <=> ADP + 3-Phospho-D-glyceroyl phosphate (R01512, EC 2.7.2.3). Catalysed by phosphoglycerate kinase: pgk (MGAS2096_Spy1625).
4. 3-Phospho-D-glycerate <=> 2-Phospho-D-glycerate. 2-Phospho-D-glycerate <=> 3-Phospho-D-glycerate (R01518, EC 5.4.2.11). Catalysed by 2,3-bisphosphoglycerate-dependent phosphoglycerate mutase: gpmA (MGAS2096_Spy1236).
5. 2-Phospho-D-glycerate <=> Phosphoenolpyruvate. 2-Phospho-D-glycerate <=> Phosphoenolpyruvate + H2O (R00658, EC 4.2.1.11). Catalysed by enolase 1/2/3: eno (MGAS2096_Spy0618).
6. Phosphoenolpyruvate => Pyruvate. ATP + Pyruvate <=> ADP + Phosphoenolpyruvate (R00200, EC 2.7.1.40). Catalysed by pyruvate kinase: pyk (MGAS2096_Spy1048).

Pentose phosphate pathway, non-oxidative phase, fructose-6P => ribose-5P (module M00007, complete in this genome)
1. D-Fructose 6-phosphate + D-Glyceraldehyde 3-phosphate <=> D-Erythrose 4-phosphate + D-Xylulose 5-phosphate (R01067, EC 2.2.1.1). Catalysed by transketolase: tkt (MGAS2096_Spy1398).
2. D-Erythrose 4-phosphate + D-Fructose 6-phosphate <=> Sedoheptulose 7-phosphate + D-Glyceraldehyde 3-phosphate. Sedoheptulose 7-phosphate + D-Glyceraldehyde 3-phosphate <=> D-Erythrose 4-phosphate + D-Fructose 6-phosphate (R08575, EC 2.2.1.2). Catalysed by transaldolase: MGAS2096_Spy1399, MGAS2096_Spy1684, mipB (MGAS2096_Spy1776).
3. Sedoheptulose 7-phosphate + D-Glyceraldehyde 3-phosphate <=> D-Ribose 5-phosphate + D-Xylulose 5-phosphate (R01641, EC 2.2.1.1). Catalysed by transketolase: tkt.
4. D-Xylulose 5-phosphate <=> D-Ribulose 5-phosphate. D-Ribulose 5-phosphate <=> D-Xylulose 5-phosphate (R01529, EC 5.1.3.1). Catalysed by ribulose-phosphate 3-epimerase: rpe (MGAS2096_Spy0242).
5. D-Ribulose 5-phosphate <=> D-Ribose 5-phosphate. D-Ribose 5-phosphate <=> D-Ribulose 5-phosphate (R01056, EC 5.3.1.6). Catalysed by ribose 5-phosphate isomerase A: rpiA (MGAS2096_Spy0767).

Proline biosynthesis, glutamate => proline (module M00015, complete in this genome)
1. L-Glutamate => L-Glutamyl 5-phosphate. ATP + L-Glutamate <=> ADP + L-Glutamyl 5-phosphate (R00239, EC 2.7.2.11). Catalysed by glutamate 5-kinase: MGAS2096_Spy1394.
2. L-Glutamyl 5-phosphate => L-Glutamate 5-semialdehyde. L-Glutamate 5-semialdehyde + Orthophosphate + NADP+ <=> L-Glutamyl 5-phosphate + NADPH + H+ (R03313, EC 1.2.1.41). Catalysed by glutamate-5-semialdehyde dehydrogenase: proA (MGAS2096_Spy1393).
3. L-Glutamate 5-semialdehyde => (S)-1-Pyrroline-5-carboxylate. L-Glutamate 5-semialdehyde <=> (S)-1-Pyrroline-5-carboxylate + H2O (R03314). Non-enzymatic.
4. (S)-1-Pyrroline-5-carboxylate => L-Proline. L-Proline + NADP+ <=> (S)-1-Pyrroline-5-carboxylate + NADPH + H+ (R01251, EC 1.5.1.2). Catalysed by pyrroline-5-carboxylate reductase: proC (MGAS2096_Spy0099).

Cysteine biosynthesis, serine => cysteine (module M00021, complete in this genome)
1. L-Serine => O-Acetyl-L-serine. L-Serine + Acetyl-CoA <=> O-Acetyl-L-serine + CoA (R00586, EC 2.3.1.30). Catalysed by serine O-acetyltransferase: cysE (MGAS2096_Spy1681).
2. O-Acetyl-L-serine + Hydrogen sulfide => L-Cysteine. O-Acetyl-L-serine + Hydrogen sulfide <=> L-Cysteine + Acetate (R00897, EC 2.5.1.47). Catalysed by cysteine synthase: cysM (MGAS2096_Spy1350).

Cysteine biosynthesis, methionine => cysteine (module M00609, partly present)
1. L-Methionine => S-Adenosyl-L-methionine. Orthophosphate + Diphosphate + S-Adenosyl-L-methionine <=> ATP + L-Methionine + H2O (R00177, EC 2.5.1.6). Catalysed by S-adenosylmethionine synthetase: metK1 (MGAS2096_Spy0464), metK2 (MGAS2096_Spy1170).
2. S-Adenosyl-L-methionine => S-Adenosyl-L-homocysteine. Reaction R10404. No gene is listed for this step.
3. S-Adenosyl-L-homocysteine => S-Ribosyl-L-homocysteine. S-Adenosyl-L-homocysteine + H2O <=> S-Ribosyl-L-homocysteine + Adenine (R00194, EC 3.2.2.9). Catalysed by adenosylhomocysteine nucleosidase: pfs (MGAS2096_Spy0384).
4. S-Ribosyl-L-homocysteine => L-Homocysteine. S-Ribosyl-L-homocysteine <=> (S)-4,5-Dihydroxypentane-2,3-dione + L-Homocysteine (R01291, EC 4.4.1.21). Catalysed by S-ribosylhomocysteine lyase: luxS (MGAS2096_Spy1371).
5. L-Homocysteine => L-Cystathionine. Reaction R10305. No gene is listed for this step.
6. L-Cystathionine => L-Cysteine. Reaction R01001. No gene is listed for this step.

Formaldehyde assimilation, ribulose monophosphate pathway (module M00345, partly present)
1. D-Ribulose 5-phosphate + Formaldehyde <=> D-arabino-Hex-3-ulose 6-phosphate. Reaction R05338. No gene is listed for this step.
2. D-arabino-Hex-3-ulose 6-phosphate <=> D-Fructose 6-phosphate. Reaction R05339. No gene is listed for this step.
3. D-Fructose 6-phosphate <=> D-Fructose 1,6-bisphosphate. ATP + D-Fructose 6-phosphate <=> ADP + D-Fructose 1,6-bisphosphate (R00756, EC 2.7.1.11). Catalysed by 6-phosphofructokinase 1: pfk (MGAS2096_Spy1049).
4. D-Fructose 1,6-bisphosphate <=> D-Glyceraldehyde 3-phosphate. D-Fructose 1,6-bisphosphate <=> Glycerone phosphate + D-Glyceraldehyde 3-phosphate (R01068, EC 4.1.2.13). Catalysed by fructose-bisphosphate aldolase, class II: fba (MGAS2096_Spy1631).

Further reactions
3-Methyl-2-oxobutanoic acid <=> L-Valine. L-Valine + 2-Oxoglutarate <=> 3-Methyl-2-oxobutanoic acid + L-Glutamate (R01214, EC 2.6.1.42). Catalysed by branched-chain amino acid aminotransferase: bcaT (MGAS2096_Spy0785).
(S)-3-Methyl-2-oxopentanoic acid <=> L-Isoleucine. L-Isoleucine + 2-Oxoglutarate <=> (S)-3-Methyl-2-oxopentanoic acid + L-Glutamate (R02199, EC 2.6.1.42). Catalysed by branched-chain amino acid aminotransferase: bcaT.
L-Cystathionine => L-Homocysteine. L-Cystathionine + H2O <=> L-Homocysteine + Ammonia + Pyruvate (R01286, EC 4.4.1.13). Catalysed by cysteine-S-conjugate beta-lyase: metB (MGAS2096_Spy0152), MGAS2096_Spy0153.
Chorismate => Anthranilate. Chorismate + Ammonia <=> Anthranilate + Pyruvate + H2O (R00985, EC 4.1.3.27). Catalysed by anthranilate synthase component II: trpG (MGAS2096_Spy1725).
Chorismate => Anthranilate. Chorismate + L-Glutamine <=> Anthranilate + Pyruvate + L-Glutamate (R00986, EC 4.1.3.27). Catalysed by anthranilate synthase component II: trpG.
Carbamoyl phosphate + L-Ornithine => L-Citrulline. Carbamoyl phosphate + L-Ornithine <=> Orthophosphate + L-Citrulline (R01398, EC 2.1.3.3). Catalysed by ornithine carbamoyltransferase: arcB (MGAS2096_Spy1292).
Chorismate <=> Prephenate (R01715, EC 5.4.99.5). Catalysed by chorismate mutase: MGAS2096_Spy0610.
D-Ribose 5-phosphate => 5-Phospho-alpha-D-ribose 1-diphosphate. ATP + D-Ribose 5-phosphate <=> AMP + 5-Phospho-alpha-D-ribose 1-diphosphate (R01049, EC 2.7.6.1). Catalysed by ribose-phosphate pyrophosphokinase: prsA2 (MGAS2096_Spy0019), MGAS2096_Spy0920.
L-Aspartate => L-Asparagine. ATP + L-Aspartate + Ammonia <=> AMP + Diphosphate + L-Asparagine (R00483, EC 6.3.1.1). Catalysed by aspartate--ammonia ligase: asnA (MGAS2096_Spy1288).
L-Glutamate => L-Glutamine. ATP + L-Glutamate + Ammonia <=> ADP + Orthophosphate + L-Glutamine (R00253, EC 6.3.1.2). Catalysed by glutamine synthetase: glnA (MGAS2096_Spy1622).
Glycine <=> L-Serine. 5,10-Methylenetetrahydrofolate + Glycine + H2O <=> Tetrahydrofolate + L-Serine (R00945, EC 2.1.2.1). Catalysed by glycine hydroxymethyltransferase: glyA (MGAS2096_Spy0941).
L-Serine => Pyruvate. L-Serine <=> Pyruvate + Ammonia (R00220, EC 4.3.1.17). Catalysed by L-serine dehydratase: sdhB (MGAS2096_Spy1872), sdhA (MGAS2096_Spy1873).
2-Oxoglutarate <=> L-Glutamate. L-Alanine + 2-Oxoglutarate <=> Pyruvate + L-Glutamate (R00258, EC 2.6.1.2). Catalysed by alanine-synthesizing transaminase: MGAS2096_Spy1540.
(S)-1-Pyrroline-5-carboxylate => L-Proline. L-Proline + NAD+ <=> (S)-1-Pyrroline-5-carboxylate + NADH + H+ (R01248, EC 1.5.1.2). Catalysed by pyrroline-5-carboxylate reductase: proC.
O-Phospho-L-serine => L-Cysteine. O-Phospho-L-serine + Hydrogen sulfide <=> L-Cysteine + Orthophosphate (R07274, EC 2.5.1.47). Catalysed by cysteine synthase: cysM.
L-Leucine <=> 4-Methyl-2-oxopentanoate. L-Leucine + 2-Oxoglutarate <=> 4-Methyl-2-oxopentanoate + L-Glutamate (R01090, EC 2.6.1.42). Catalysed by branched-chain amino acid aminotransferase: bcaT.

Modules complete in this genome
Cysteine biosynthesis, serine => cysteine (M00021)
Shikimate pathway, phosphoenolpyruvate + erythrose-4P => chorismate (M00022)
Glycolysis, core module involving three-carbon compounds (M00002)
PRPP biosynthesis, ribose-5P => PRPP (M00005)
Pentose phosphate pathway, non-oxidative phase, fructose-6P => ribose-5P (M00007)
Proline biosynthesis, glutamate => proline (M00015)
